# Cardiolipin Biosynthesis CL(15:0/18:2(9Z,11Z)/20:0/i-24:0) (SMP0662463)

Organism: Rattus norvegicus
Category: Metabolite Pathway / Metabolic
Propagated by homology from SMP0221947

## Description
Cardiolipin (CL) is an important component of the inner mitochondrial membrane where it constitutes about 20% of the total lipid composition. It is essential for the optimal function of numerous enzymes that are involved in mitochondrial energy metabolism (Wikipedia). Cardiolipin biosynthesis occurs mainly in the mitochondria, but there also exists an alternative synthesis route for CDP-diacylglycerol that takes place in the endoplasmic reticulum. This second route may supplement this pathway. All membrane-localized enzymes are coloured dark green in the image. First, dihydroxyacetone phosphate (or glycerone phosphate) from glycolysis is used by the cytosolic enzyme glycerol-3-phosphate dehydrogenase [NAD(+)] to synthesize sn-glycerol 3-phosphate. Second, the mitochondrial outer membrane enzyme glycerol-3-phosphate acyltransferase esterifies an acyl-group to the sn-1 position of sn-glycerol 3-phosphate to form 1-acyl-sn-glycerol 3-phosphate (lysophosphatidic acid or LPA). Third, the enzyme 1-acyl-sn-glycerol-3-phosphate acyltransferase converts LPA into phosphatidic acid (PA or 1,2-diacyl-sn-glycerol 3-phosphate) by esterifying an acyl-group to the sn-2 position of the glycerol backbone. PA is then transferred to the inner mitochondrial membrane to continue cardiolipin synthesis. Fourth, magnesium-dependent phosphatidate cytidylyltransferase catalyzes the conversion of PA into CDP-diacylglycerol. Fifth, CDP-diacylglycerol--glycerol-3-phosphate 3-phosphatidyltransferase synthesizes phosphatidylglycerophosphate (PGP). Sixth, phosphatidylglycerophosphatase and protein-tyrosine phosphatase dephosphorylates PGP to form phosphatidylglycerol (PG). Last, cardiolipin synthase catalyzes the synthesis of cardiolipin by transferring a phosphatidyl group from a second CDP-diacylglycerol to PG. It requires a divalent metal cation cofactor.

## References
PMID 15057822, PMID 22673903, PMID 15489334, PMID 15632090